Lipids FattyAcidSynthesis in Plasmodium falciparum
Subsystem of all_models_refined (auz107/DS_Lab), a genome-scale metabolic model of Plasmodium falciparum. It holds 68 reactions and 8 genes.

1. Acetyl-CoA_carboxylase
   Acetyl_CoA + ATP + Bicarbonate -> ADP + H + Malonyl_CoA + Phosphate  (ap)
   Genes: PF14_0664

2. fatty-acid_synthase
   3 H + Malonyl_CoA + 2 Nicotinamide adenine dinucleotide phosphate reduced + octanoate n C80 -> CO2 + Coenzyme_A + Decanoate n C100 + H2O + 2 NADP+  (ap)
   Genes: (PFB0505c) or (PFI1125c)

3. [acyl-carrier-protein]_S-malonyltransferase
   acyl carrier protein + Malonyl_CoA <-> Coenzyme_A + Malonyl acyl carrier protein  (ap)
   Genes: PF13_0066

4. beta-ketoacyl-acyl-carrier-protein synthase I
   H + Malonyl acyl carrier protein + Octanoyl ACP n C80ACP -> 3 Oxodecanoyl acyl carrier protein + acyl carrier protein + CO2  (ap)
   Genes: (PFB0505c) or (PFF1275c)

5. 3-oxoacyl-[acyl-carrier-protein]_reductase
   3 Oxodecanoyl acyl carrier protein + H + Nicotinamide adenine dinucleotide phosphate reduced <-> R 3 Hydroxydecanoyl acyl carrier protein + NADP+  (ap)
   Genes: PFI1125c

6. 3-Hydroxydecanoyl-[acyl-carrier-protein]_dehydratase
   R 3 Hydroxydecanoyl acyl carrier protein -> H2O + trans Dec 2 enoyl acyl carrier protein  (ap)
   Genes: PF13_0128

7. enoyl-[acyl-carrier-protein] reductase (NADH)
   H + Nicotinamide adenine dinucleotide reduced + trans Dec 2 enoyl acyl carrier protein -> Decanoyl ACP n C100ACP + NAD+  (ap)
   Genes: PFF0730c

8. beta-ketoacyl-acyl-carrier-protein synthase I
   Decanoyl ACP n C100ACP + H + Malonyl acyl carrier protein -> 3 Oxododecanoyl acyl carrier protein + acyl carrier protein + CO2  (ap)
   Genes: (PFB0505c) or (PFF1275c)

9. 3-oxoacyl-[acyl-carrier-protein]_reductase
   3 Oxododecanoyl acyl carrier protein + H + Nicotinamide adenine dinucleotide phosphate reduced <-> R 3 Hydroxydodecanoyl acyl carrier protein + NADP+  (ap)
   Genes: PFI1125c

10. 3-Hydroxypalmitoyl-[acyl-carrier-protein]_dehydratase
   R 3 Hydroxydodecanoyl acyl carrier protein -> H2O + trans Dodec 2 enoyl acyl carrier protein  (ap)
   Genes: PF13_0128

11. enoyl-[acyl-carrier-protein] reductase (NADH)
   H + Nicotinamide adenine dinucleotide reduced + trans Dodec 2 enoyl acyl carrier protein -> Dodecanoyl ACP n C120ACP + NAD+  (ap)
   Genes: PFF0730c

12. beta-ketoacyl-acyl-carrier-protein synthase I
   Dodecanoyl ACP n C120ACP + H + Malonyl acyl carrier protein -> 3 Oxotetradecanoyl acyl carrier protein + acyl carrier protein + CO2  (ap)
   Genes: (PFB0505c) or (PFF1275c)

13. 3-oxoacyl-[acyl-carrier-protein]_reductase
   3 Oxotetradecanoyl acyl carrier protein + H + Nicotinamide adenine dinucleotide phosphate reduced <-> R 3 Hydroxytetradecanoyl acyl carrier protein + NADP+  (ap)
   Genes: PFI1125c

14. 3-Hydroxypalmitoyl-[acyl-carrier-protein]_dehydratase
   R 3 Hydroxytetradecanoyl acyl carrier protein -> H2O + trans Tetradec 2 enoyl acyl carrier protein  (ap)
   Genes: PF13_0128

15. enoyl-[acyl-carrier-protein] reductase (NADH)
   H + Nicotinamide adenine dinucleotide reduced + trans Tetradec 2 enoyl acyl carrier protein -> Myristoyl ACP n C140ACP + NAD+  (ap)
   Genes: PFF0730c

16. beta-ketoacyl-acyl-carrier-protein synthase I
   H + Malonyl acyl carrier protein + Myristoyl ACP n C140ACP -> 3 Oxohexadecanoyl acyl carrier protein + acyl carrier protein + CO2  (ap)
   Genes: (PFB0505c) or (PFF1275c)

17. 3-oxoacyl-[acyl-carrier-protein]_reductase
   3 Oxohexadecanoyl acyl carrier protein + H + Nicotinamide adenine dinucleotide phosphate reduced <-> R 3 hydroxypalmitoyl acyl carrier protein + NADP+  (ap)
   Genes: PFI1125c

18. 3-Hydroxypalmitoyl-[acyl-carrier-protein]_dehydratase
   R 3 hydroxypalmitoyl acyl carrier protein -> H2O + trans Hexadec 2 enoyl acyl carrier protein  (ap)
   Genes: PF13_0128

19. enoyl-[acyl-carrier-protein] reductase (NADH)
   H + Nicotinamide adenine dinucleotide reduced + trans Hexadec 2 enoyl acyl carrier protein -> NAD+ + Palmitoyl ACP n C160ACP  (ap)
   Genes: PFF0730c

20. beta-ketoacyl-acyl-carrier-protein synthase I
   H + Malonyl acyl carrier protein + Palmitoyl ACP n C160ACP -> 3 Oxooctadecanoyl acyl carrier protein + acyl carrier protein + CO2  (ap)
   Genes: (PFB0505c) or (PFF1275c)

21. 3-oxoacyl-[acyl-carrier-protein]_reductase
   3 Oxooctadecanoyl acyl carrier protein + H + Nicotinamide adenine dinucleotide phosphate reduced <-> R 3 Hydroxyoctadecanoyl acyl carrier protein + NADP+  (ap)
   Genes: PFI1125c

22. 3-Hydroxypalmitoyl-[acyl-carrier-protein]_dehydratase
   R 3 Hydroxyoctadecanoyl acyl carrier protein -> H2O + trans octadec 2 enoyl acyl carrier protein  (ap)
   Genes: PF13_0128

23. enoyl-[acyl-carrier-protein] reductase (NADH)
   H + Nicotinamide adenine dinucleotide reduced + trans octadec 2 enoyl acyl carrier protein -> NAD+ + Octadecanoyl ACP n C180ACP  (ap)
   Genes: PFF0730c

24. 3-Hydroxydecanoyl-[acyl-carrier-protein]_dehydratase
   trans Dec 2 enoyl acyl carrier protein <-> cis dec 3 enoyl acyl carrier protein n C101  (ap)
   Genes: PF13_0128

25. beta-ketoacyl-acyl-carrier-protein synthase I
   cis dec 3 enoyl acyl carrier protein n C101 + H + Malonyl acyl carrier protein -> 3 oxo cis dodec 5 enoyl acyl carrier protein + acyl carrier protein + CO2  (ap)
   Genes: (PFB0505c) or (PFF1275c)

26. 3-oxoacyl-[acyl-carrier-protein]_reductase
   3 oxo cis dodec 5 enoyl acyl carrier protein + H + Nicotinamide adenine dinucleotide phosphate reduced -> R 3 hydroxy cis dodec 5 enoyl acyl carrier protein + NADP+  (ap)
   Genes: PFI1125c

27. 3-Hydroxypalmitoyl-[acyl-carrier-protein]_dehydratase
   R 3 hydroxy cis dodec 5 enoyl acyl carrier protein -> H2O + trans 3 cis 5 dodecenoyl acyl carrier protein  (ap)
   Genes: PF13_0128

28. enoyl-[acyl-carrier-protein] reductase (NADH)
   H + Nicotinamide adenine dinucleotide reduced + trans 3 cis 5 dodecenoyl acyl carrier protein -> cis dodec 5 enoyl acyl carrier protein n C121 + NAD+  (ap)
   Genes: PFF0730c

29. beta-ketoacyl-acyl-carrier-protein synthase I
   cis dodec 5 enoyl acyl carrier protein n C121 + H + Malonyl acyl carrier protein -> 3 oxo cis myristol 7 eoyl acyl carrier protein + acyl carrier protein + CO2  (ap)
   Genes: (PFB0505c) or (PFF1275c)

30. 3-oxoacyl-[acyl-carrier-protein]_reductase
   3 oxo cis myristol 7 eoyl acyl carrier protein + H + Nicotinamide adenine dinucleotide phosphate reduced -> R 3 hydroxy cis myristol 7 eoyl acyl carrier protein + NADP+  (ap)
   Genes: PFI1125c

31. 3-Hydroxypalmitoyl-[acyl-carrier-protein]_dehydratase
   R 3 hydroxy cis myristol 7 eoyl acyl carrier protein -> H2O + trans 3 cis 7 myristoleoyl acyl carrier protein  (ap)
   Genes: PF13_0128

32. enoyl-[acyl-carrier-protein] reductase (NADH)
   H + Nicotinamide adenine dinucleotide reduced + trans 3 cis 7 myristoleoyl acyl carrier protein -> NAD+ + cis tetradec 7 enoyl acyl carrier protein n C141  (ap)
   Genes: PFF0730c

33. beta-ketoacyl-acyl-carrier-protein synthase I
   H + Malonyl acyl carrier protein + cis tetradec 7 enoyl acyl carrier protein n C141 -> 3 oxo cis palm 9 eoyl acyl carrier protein + acyl carrier protein + CO2  (ap)
   Genes: (PFB0505c) or (PFF1275c)

34. 3-oxoacyl-[acyl-carrier-protein]_reductase
   3 oxo cis palm 9 eoyl acyl carrier protein + H + Nicotinamide adenine dinucleotide phosphate reduced -> R 3 hydroxy cis palm 9 eoyl acyl carrier protein + NADP+  (ap)
   Genes: PFI1125c

35. 3-Hydroxypalmitoyl-[acyl-carrier-protein]_dehydratase
   R 3 hydroxy cis palm 9 eoyl acyl carrier protein -> H2O + trans 3 cis 9 palmitoleoyl acyl carrier protein  (ap)
   Genes: PF13_0128

36. enoyl-[acyl-carrier-protein] reductase (NADH)
   H + Nicotinamide adenine dinucleotide reduced + trans 3 cis 9 palmitoleoyl acyl carrier protein -> cis hexadec 9 enoyl acyl carrier protein n C161 + NAD+  (ap)
   Genes: PFF0730c

37. beta-ketoacyl-acyl-carrier-protein synthase I
   H + cis hexadec 9 enoyl acyl carrier protein n C161 + Malonyl acyl carrier protein -> 3 oxo cis vacc 11 enoyl acyl carrier protein + acyl carrier protein + CO2  (ap)
   Genes: (PFB0505c) or (PFF1275c)

38. 3-oxoacyl-[acyl-carrier-protein]_reductase
   3 oxo cis vacc 11 enoyl acyl carrier protein + H + Nicotinamide adenine dinucleotide phosphate reduced -> R 3 hydroxy cis vacc 11 enoyl acyl carrier protein + NADP+  (ap)
   Genes: PFI1125c

39. 3-Hydroxypalmitoyl-[acyl-carrier-protein]_dehydratase
   R 3 hydroxy cis vacc 11 enoyl acyl carrier protein -> H2O + trans 3 cis 11 vacceoyl acyl carrier protein  (ap)
   Genes: PF13_0128

40. enoyl-[acyl-carrier-protein] reductase (NADH)
   H + Nicotinamide adenine dinucleotide reduced + trans 3 cis 11 vacceoyl acyl carrier protein -> NAD+ + cis octadec 11 enoyl acyl carrier protein n C181  (ap)
   Genes: PFF0730c

41. beta-ketoacyl-acyl-carrier-protein synthase I
   Butyryl ACP n C40ACP + H + Malonyl acyl carrier protein -> 3 Oxohexanoyl acyl carrier protein + acyl carrier protein + CO2  (ap)
   Genes: (PFB0505c) or (PFF1275c)

42. 3-oxoacyl-[acyl-carrier-protein]_reductase
   3 Oxohexanoyl acyl carrier protein + H + Nicotinamide adenine dinucleotide phosphate reduced <-> R 3 Hydroxyhexanoyl acyl carrier protein + NADP+  (ap)
   Genes: PFI1125c

43. Crotonoyl-[acyl-carrier-protein]_hydratase
   R 3 Hydroxyhexanoyl acyl carrier protein -> H2O + trans Hex 2 enoyl acyl carrier protein  (ap)
   Genes: PF13_0128

44. enoyl-[acyl-carrier-protein] reductase (NADH)
   H + Nicotinamide adenine dinucleotide reduced + trans Hex 2 enoyl acyl carrier protein -> Hexanoyl ACP n C60ACP + NAD+  (ap)
   Genes: PFF0730c

45. beta-ketoacyl-acyl-carrier-protein synthase I
   H + Hexanoyl ACP n C60ACP + Malonyl acyl carrier protein -> 3 Oxooctanoyl acyl carrier protein + acyl carrier protein + CO2  (ap)
   Genes: (PFB0505c) or (PFF1275c)

46. 3-oxoacyl-[acyl-carrier-protein]_reductase
   3 Oxooctanoyl acyl carrier protein + H + Nicotinamide adenine dinucleotide phosphate reduced <-> R 3 Hydroxyoctanoyl acyl carrier protein + NADP+  (ap)
   Genes: PFI1125c

47. Crotonoyl-[acyl-carrier-protein]_hydratase
   R 3 Hydroxyoctanoyl acyl carrier protein -> H2O + trans Oct 2 enoyl acyl carrier protein  (ap)
   Genes: PF13_0128

48. enoyl-[acyl-carrier-protein] reductase (NADH)
   H + Nicotinamide adenine dinucleotide reduced + trans Oct 2 enoyl acyl carrier protein -> NAD+ + Octanoyl ACP n C80ACP  (ap)
   Genes: PFF0730c

49. beta-ketoacyl-acyl-carrier-protein synthase I
   Acetyl_ACP + H + Malonyl acyl carrier protein -> acyl carrier protein + Acetoacetyl_ACP + CO2  (ap)
   Genes: (PFB0505c) or (PFF1275c)

50. 3-oxoacyl-[acyl-carrier-protein]_reductase
   Acetoacetyl_ACP + H + Nicotinamide adenine dinucleotide phosphate reduced <-> 3R 3 Hydroxyacyl acyl carrier protein + NADP+  (ap)
   Genes: PFI1125c

51. Crotonoyl-[acyl-carrier-protein]_hydratase
   3R 3 Hydroxyacyl acyl carrier protein -> But 2 enoyl acyl carrier protein + H2O  (ap)
   Genes: PF13_0128

52. enoyl-[acyl-carrier-protein] reductase (NADH)
   But 2 enoyl acyl carrier protein + H + Nicotinamide adenine dinucleotide reduced -> Butyryl ACP n C40ACP + NAD+  (ap)
   Genes: PFF0730c

53. beta-ketoacyl-acyl-carrier-protein synthase III
   Acetyl_CoA + H + Malonyl acyl carrier protein -> Acetoacetyl_ACP + CO2 + Coenzyme_A  (ap)
   Genes: PFB0505c

54. fatty-acid_synthase
   Decanoate n C100 + 3 H + Malonyl_CoA + 2 Nicotinamide adenine dinucleotide phosphate reduced -> CO2 + Coenzyme_A + Dodecanoate n C120 + H2O + 2 NADP+  (ap)
   Genes: (PFB0505c) or (PFI1125c)

55. fatty-acid_synthase
   Dodecanoate n C120 + 3 H + Malonyl_CoA + 2 Nicotinamide adenine dinucleotide phosphate reduced -> CO2 + Coenzyme_A + H2O + 2 NADP+ + tetradecanoate n C140  (ap)
   Genes: (PFB0505c) or (PFI1125c)

56. fatty-acid_synthase
   3 H + Malonyl_CoA + 2 Nicotinamide adenine dinucleotide phosphate reduced + tetradecanoate n C140 -> CO2 + Coenzyme_A + H2O + Hexadecanoate n C160 + 2 NADP+  (ap)
   Genes: (PFB0505c) or (PFI1125c)

57. fatty-acid_synthase
   3 H + Hexadecanoate n C160 + Malonyl_CoA + 2 Nicotinamide adenine dinucleotide phosphate reduced -> CO2 + Coenzyme_A + H2O + 2 NADP+ + octadecanoate n C180  (ap)
   Genes: (PFB0505c) or (PFI1125c)

58. fatty-acid_synthase
   9 H + 3 Malonyl_CoA + 6 Nicotinamide adenine dinucleotide phosphate reduced + octadecanoate n C180 -> 3 CO2 + 3 Coenzyme_A + 3 H2O + 6 NADP+ + tetracosanoate n C240  (ap)
   Genes: (PFB0505c) or (PFI1125c)

59. fatty-acid_synthase
   3 H + Malonyl_CoA + 2 Nicotinamide adenine dinucleotide phosphate reduced + tetracosanoate n C240 -> CO2 + Coenzyme_A + H2O + hexacosanoate n C260 + 2 NADP+  (ap)
   Genes: (PFB0505c) or (PFI1125c)

60. fatty-acid_synthase
   Acetyl_CoA + 8 H + 3 Malonyl_CoA + 6 Nicotinamide adenine dinucleotide phosphate reduced -> 3 CO2 + 4 Coenzyme_A + 2 H2O + 6 NADP+ + octanoate n C80  (ap)
   Genes: (PFB0505c) or (PFI1125c)

61. acetyl-CoA_C-acyltransferase, EC 2.3.1.9
   Acetoacetyl_CoA + Coenzyme_A -> 2 Acetyl_CoA  (cytosol)
   Genes: PF14_0484

62. acetyl-CoA_C-acyltransferase
   3 Oxohexanoyl CoA + Coenzyme_A -> Acetyl_CoA + Butanoyl_CoA  (cytosol)
   Genes: PF14_0484

63. acetyl-CoA_C-acyltransferase
   3 Oxooctanoyl CoA + Coenzyme_A -> Acetyl_CoA + Hexanoyl CoA n C60CoA  (cytosol)
   Genes: PF14_0484

64. acetyl-CoA_C-acyltransferase
   3 Oxodecanoyl CoA + Coenzyme_A -> Acetyl_CoA + Octanoyl CoA n C80CoA  (cytosol)
   Genes: PF14_0484

65. acetyl-CoA_C-acyltransferase
   3 Oxododecanoyl CoA + Coenzyme_A -> Acetyl_CoA + Decanoyl CoA n C100CoA  (cytosol)
   Genes: PF14_0484

66. acetyl-CoA_C-acyltransferase
   3 Oxotetradecanoyl CoA + Coenzyme_A -> Acetyl_CoA + Dodecanoyl CoA n C120CoA  (cytosol)
   Genes: PF14_0484

67. acetyl-CoA_C-acyltransferase
   3 Oxohexadecanoyl CoA + Coenzyme_A -> Acetyl_CoA + Tetradecanoyl CoA n C140CoA  (cytosol)
   Genes: PF14_0484

68. acetyl-CoA_C-acyltransferase
   3 Oxooctadecanoyl CoA + Coenzyme_A -> Acetyl_CoA + Palmitoyl CoA n C160CoA  (cytosol)
   Genes: PF14_0484

Genes: PFI1125c, PFB0505c, PFF1275c, PF14_0664, PFF0730c, PF13_0066, PF13_0128, PF14_0484